Community_model_SEED_model (cshenry/fba_tools): Glycosphingolipid biosynthesis - ganglio series
Organism: an organism or community that the file does not name
3 reactions and 12 genes.
The model file names no subsystems; reactions are grouped by the subsystem or pathway that their identifiers have in BiGG, VMH, KEGG or MetaCyc, so a group may be only a fragment of its pathway.

1. D Galactosyl N acetyl D galactosaminyl N acetylneuraminyl D galactosyl D glucosylceramide galactohydrolase c1, EC 3.2.1.23
   H2O + GM1 ⇌ Galactose + GM2  (cytosol_1)
   Genes: CCESR16_IDBA.bin.002.genome.CDS.3541 or CCESR16_IDBA.bin.002.genome.CDS.1320 or CCESR16_IDBA.bin.002.genome.CDS.3477 or CCESR16_IDBA.bin.002.genome.CDS.1259 or CCESR16_IDBA.bin.002.genome.CDS.19 or CCESR16_IDBA.bin.002.genome.CDS.3968 or CCESR16_IDBA.bin.002.genome.CDS.1258 or CCESR16_IDBA.bin.002.genome.CDS.3381 or CCESR16_IDBA.bin.002.genome.CDS.1273 or CCESR16_IDBA.bin.002.genome.CDS.20

2. CMP N acetylneuraminate alpha N acetylneuraminyl 2 3 beta D galactoside alpha 2 8 N acetylneuraminyltransferase c2, EC 2.4.99.8
   CMP-N-acetylneuraminate + GM3 ⇌ CMP + H+ + GD3  (cytosol_2)
   Genes: CCESR16_IDBA.bin.001.genome.CDS.5927

3. D Galactosyl N acetyl D galactosaminyl N acetylneuraminyl D galactosyl D glucosylceramide galactohydrolase c2, EC 3.2.1.23
   H2O + GM1 ⇌ Galactose + GM2  (cytosol_2)
   Genes: CCESR16_IDBA.bin.001.genome.CDS.4024